A KEGG organism pathway
Organism: Yersinia pestis KIM10+ (biovar Mediaevalis) (Prokaryotes > Bacteria > Enterobacteria > Yersinia)
Derived from the reference map by orthology, which does not show that the pathway is active here.

[Reaction sequence 1 (genes listed for only part of it)]
Step 1: Tetrahydrofolate <=> 5,10-Methylenetetrahydrofolate. 5,10-Methylenetetrahydrofolate + Glycine + H2O <=> Tetrahydrofolate + L-Serine (R00945, EC 2.1.2.1). Catalysed by glycine hydroxymethyltransferase: glyA (y1322).
Step 2: 5,10-Methylenetetrahydrofolate <=> 5,10-Methenyltetrahydrofolate. 5,10-Methylenetetrahydrofolate + NADP+ <=> 5,10-Methenyltetrahydrofolate + NADPH (R01220, EC 1.5.1.5). Catalysed by methylenetetrahydrofolate dehydrogenase (NADP+) / methenyltetrahydrofolate cyclohydrolase: folD (y1110).
Step 3: 5,10-Methenyltetrahydrofolate <=> 10-Formyltetrahydrofolate. 5,10-Methenyltetrahydrofolate + H2O <=> 10-Formyltetrahydrofolate + H+ (R01655, EC 3.5.4.9). Catalysed by methylenetetrahydrofolate dehydrogenase (NADP+) / methenyltetrahydrofolate cyclohydrolase: folD.
Step 4: 10-Formyltetrahydrofolate <=> Tetrahydrofolate. Reaction R00943. No gene is listed for this step.

[Further reactions]
L-Methionine => S-Adenosyl-L-methionine. Orthophosphate + Diphosphate + S-Adenosyl-L-methionine <=> ATP + L-Methionine + H2O (R00177, EC 2.5.1.6). Catalysed by S-adenosylmethionine synthetase: metK (y3314).
5-Methyltetrahydrofolate <=> Tetrahydrofolate. 5-Methyltetrahydrofolate + L-Homocysteine <=> Tetrahydrofolate + L-Methionine (R00946, EC 2.1.1.13). Catalysed by 5-methyltetrahydrofolate--homocysteine methyltransferase: metH (y0020).
Tetrahydrofolate <=> 5,10-Methylenetetrahydrofolate. [Protein]-S8-aminomethyldihydrolipoyllysine + Tetrahydrofolate <=> Dihydrolipoylprotein + 5,10-Methylenetetrahydrofolate + Ammonia (R04125, EC 2.1.2.10). Catalysed by glycine cleavage system T protein (aminomethyltransferase): gcvT (y3294).
5,10-Methylenetetrahydrofolate <=> Dihydrofolate. dUMP + 5,10-Methylenetetrahydrofolate <=> Dihydrofolate + dTMP (R02101, EC 2.1.1.45). Catalysed by thymidylate synthase: thyA (y3171).
Dihydrofolate <=> Tetrahydrofolate. Tetrahydrofolate + NAD+ <=> Dihydrofolate + NADH + H+ (R00936, EC 1.5.1.3). Catalysed by dihydrofolate reductase: folA (y3688).
Dihydrofolate <=> Tetrahydrofolate. Tetrahydrofolate + NADP+ <=> Dihydrofolate + NADPH + H+ (R00939, EC 1.5.1.3). Catalysed by dihydrofolate reductase: folA.
5,10-Methylenetetrahydrofolate => 5-Methyltetrahydrofolate. 5-Methyltetrahydrofolate + NAD+ <=> 5,10-Methylenetetrahydrofolate + NADH + H+ (R07168, EC 1.5.1.54). Catalysed by methylenetetrahydrofolate reductase (NADH): metF (y0304), y0548.
5,10-Methenyltetrahydrofolate => Folinic acid. Folinic acid <=> 5,10-Methenyltetrahydrofolate + H2O (R02300, EC 2.1.2.10). Catalysed by glycine cleavage system T protein (aminomethyltransferase): gcvT.
Folinic acid => 5,10-Methenyltetrahydrofolate. ATP + Folinic acid + H+ <=> ADP + Orthophosphate + 5,10-Methenyltetrahydrofolate (R02301, EC 6.3.3.2). Catalysed by 5-formyltetrahydrofolate cyclo-ligase: y3300.
5,10-Methenyltetrahydrofolate => Tetrahydrofolate. 5'-Phosphoribosylglycinamide + 5,10-Methenyltetrahydrofolate + H2O <=> 5'-Phosphoribosyl-N-formylglycinamide + Tetrahydrofolate (R04326, EC 2.1.2.2). Catalysed by phosphoribosylglycinamide formyltransferase 1: purN (y1406).
10-Formyltetrahydrofolate => Tetrahydrofolate. 10-Formyltetrahydrofolate + H2O <=> Formate + Tetrahydrofolate (R00944, EC 3.5.1.10). Catalysed by formyltetrahydrofolate deformylase: purU (y2150).
10-Formyltetrahydrofolate <=> Tetrahydrofolate. 10-Formyltetrahydrofolate + 5'-Phosphoribosylglycinamide <=> Tetrahydrofolate + 5'-Phosphoribosyl-N-formylglycinamide (R04325, EC 2.1.2.2). Catalysed by phosphoribosylglycinamide formyltransferase 1: purN.
10-Formyltetrahydrofolate <=> Tetrahydrofolate. 10-Formyltetrahydrofolate + 1-(5'-Phosphoribosyl)-5-amino-4-imidazolecarboxamide <=> Tetrahydrofolate + 1-(5'-Phosphoribosyl)-5-formamido-4-imidazolecarboxamide (R04560, EC 2.1.2.3). Catalysed by phosphoribosylaminoimidazolecarboxamide formyltransferase / IMP cyclohydrolase: purH (y0502).
Folate => Tetrahydrofolate. Tetrahydrofolate + 2 NAD+ <=> Folate + 2 NADH + 2 H+ (R00937, EC 1.5.1.3). Catalysed by dihydrofolate reductase: folA.
Folate => Tetrahydrofolate. Tetrahydrofolate + 2 NADP+ <=> Folate + 2 NADPH + 2 H+ (R00940, EC 1.5.1.3). Catalysed by dihydrofolate reductase: folA.
Folate <=> Dihydrofolate. Dihydrofolate + NAD+ <=> Folate + NADH + H+ (R02235, EC 1.5.1.3). Catalysed by dihydrofolate reductase: folA.
Folate <=> Dihydrofolate. Dihydrofolate + NADP+ <=> Folate + NADPH + H+ (R02236, EC 1.5.1.3). Catalysed by dihydrofolate reductase: folA.

[Other genes on the map]
gcvP (y3292): glycine decarboxylase [K00281; EC 1.4.4.2]
y0318: putative pyridine nucleotide-disulphide oxidoreductase [K00382; EC 1.8.1.4]
lpdA (y0769): lipoamide dehydrogenase (NADH); component of 2-oxodehydrogenase and pyruvate complexes; L-protein of glycine cleavage complex [K00382; EC 1.8.1.4]
gcvH (y3293): glycine cleavage complex protein H [K02437]

Name of this pathway: One carbon pool by folate - Yersinia pestis KIM10+ (biovar Mediaevalis)
KEGG pathway ypk00670
Class: Metabolism > Metabolism of cofactors and vitamins

[Modules complete in this genome]
Tetrahydrofolate biosynthesis, GTP => THF (M00126)
Glycine cleavage system (M00621)
